Phosphatidylglycerophosphatase and protein-tyrosine phosphatase 1 (gene PTPMT1, UniProt Q8WUK0, HMDBP07398, locus 11p11.2); also called PTEN-like phosphatase, Phosphoinositide lipid phosphatase, Protein-tyrosine phosphatase mitochondrial 1 (part 4 of 79)

Organism: Homo sapiens

Pathways:
Cardiolipin Biosynthesis CL(16:1(9Z)/18:1(9Z)/18:2(9Z,12Z)/18:1(11Z)) (SMP27713); Cardiolipin Biosynthesis CL(16:1(9Z)/18:1(9Z)/18:2(9Z,12Z)/18:1(9Z)) (SMP27714); Cardiolipin Biosynthesis CL(16:1(9Z)/18:1(9Z)/18:2(9Z,12Z)/18:2(9Z,12Z)) (SMP27715); Cardiolipin Biosynthesis CL(16:1(9Z)/18:1(9Z)/20:4(5Z,8Z,11Z,14Z)/16:1(9Z)) (SMP27716); Cardiolipin Biosynthesis CL(16:1(9Z)/18:1(9Z)/20:4(5Z,8Z,11Z,14Z)/18:1(11Z)) (SMP27717); Cardiolipin Biosynthesis CL(16:1(9Z)/18:1(9Z)/20:4(5Z,8Z,11Z,14Z)/18:1(9Z)) (SMP27718); Cardiolipin Biosynthesis CL(16:1(9Z)/18:1(9Z)/20:4(5Z,8Z,11Z,14Z)/20:4(5Z,8Z,11Z,14Z)) (SMP27719); Cardiolipin Biosynthesis CL(16:1(9Z)/18:1(9Z)/22:5(4Z,7Z,10Z,13Z,16Z)/16:1(9Z)) (SMP27720); Cardiolipin Biosynthesis CL(16:1(9Z)/18:1(9Z)/22:5(4Z,7Z,10Z,13Z,16Z)/18:1(11Z)) (SMP27721); Cardiolipin Biosynthesis CL(16:1(9Z)/18:1(9Z)/22:5(4Z,7Z,10Z,13Z,16Z)/18:1(9Z)) (SMP27722); Cardiolipin Biosynthesis CL(16:1(9Z)/18:1(9Z)/22:5(4Z,7Z,10Z,13Z,16Z)/22:5(4Z,7Z,10Z,13Z,16Z)) (SMP27723); Cardiolipin Biosynthesis CL(16:1(9Z)/18:1(9Z)/22:5(4Z,7Z,10Z,13Z,16Z)/22:5(7Z,10Z,13Z,16Z,19Z)) (SMP27724); Cardiolipin Biosynthesis CL(16:1(9Z)/18:1(9Z)/22:5(7Z,10Z,13Z,16Z,19Z)/16:1(9Z)) (SMP27725); Cardiolipin Biosynthesis CL(16:1(9Z)/18:1(9Z)/22:5(7Z,10Z,13Z,16Z,19Z)/18:1(11Z)) (SMP27726); Cardiolipin Biosynthesis CL(16:1(9Z)/18:1(9Z)/22:5(7Z,10Z,13Z,16Z,19Z)/18:1(9Z)) (SMP27727); Cardiolipin Biosynthesis CL(16:1(9Z)/18:1(9Z)/22:5(7Z,10Z,13Z,16Z,19Z)/22:5(4Z,7Z,10Z,13Z,16Z)) (SMP27728); Cardiolipin Biosynthesis CL(16:1(9Z)/18:1(9Z)/22:5(7Z,10Z,13Z,16Z,19Z)/22:5(7Z,10Z,13Z,16Z,19Z)) (SMP27729); Cardiolipin Biosynthesis CL(16:1(9Z)/18:1(9Z)/22:6(4Z,7Z,10Z,13Z,16Z,19Z)/16:1(9Z)) (SMP27730); Cardiolipin Biosynthesis CL(16:1(9Z)/18:1(9Z)/22:6(4Z,7Z,10Z,13Z,16Z,19Z)/18:1(11Z)) (SMP27731); Cardiolipin Biosynthesis CL(16:1(9Z)/18:1(9Z)/22:6(4Z,7Z,10Z,13Z,16Z,19Z)/18:1(9Z)) (SMP27732); Cardiolipin Biosynthesis CL(16:1(9Z)/18:1(9Z)/22:6(4Z,7Z,10Z,13Z,16Z,19Z)/22:6(4Z,7Z,10Z,13Z,16Z,19Z)) (SMP27733); Cardiolipin Biosynthesis CL(16:1(9Z)/18:2(9Z,12Z)/16:1(9Z)/18:2(9Z,12Z)) (SMP27734); Cardiolipin Biosynthesis CL(16:1(9Z)/18:2(9Z,12Z)/16:1(9Z)/20:4(5Z,8Z,11Z,14Z)) (SMP27735); Cardiolipin Biosynthesis CL(16:1(9Z)/18:2(9Z,12Z)/16:1(9Z)/22:5(4Z,7Z,10Z,13Z,16Z)) (SMP27736); Cardiolipin Biosynthesis CL(16:1(9Z)/18:2(9Z,12Z)/16:1(9Z)/22:5(7Z,10Z,13Z,16Z,19Z)) (SMP27737); Cardiolipin Biosynthesis CL(16:1(9Z)/18:2(9Z,12Z)/16:1(9Z)/22:6(4Z,7Z,10Z,13Z,16Z,19Z)) (SMP27738); Cardiolipin Biosynthesis CL(16:1(9Z)/18:2(9Z,12Z)/18:1(11Z)/16:1(9Z)) (SMP27739); Cardiolipin Biosynthesis CL(16:1(9Z)/18:2(9Z,12Z)/18:1(11Z)/18:1(11Z)) (SMP27740); Cardiolipin Biosynthesis CL(16:1(9Z)/18:2(9Z,12Z)/18:1(11Z)/18:1(9Z)) (SMP27741); Cardiolipin Biosynthesis CL(16:1(9Z)/18:2(9Z,12Z)/18:1(11Z)/18:2(9Z,12Z)) (SMP27742); Cardiolipin Biosynthesis CL(16:1(9Z)/18:2(9Z,12Z)/18:1(9Z)/16:1(9Z)) (SMP27743); Cardiolipin Biosynthesis CL(16:1(9Z)/18:2(9Z,12Z)/18:1(9Z)/18:1(11Z)) (SMP27744); Cardiolipin Biosynthesis CL(16:1(9Z)/18:2(9Z,12Z)/18:1(9Z)/18:1(9Z)) (SMP27745); Cardiolipin Biosynthesis CL(16:1(9Z)/18:2(9Z,12Z)/18:1(9Z)/18:2(9Z,12Z)) (SMP27746); Cardiolipin Biosynthesis CL(16:1(9Z)/18:2(9Z,12Z)/18:2(9Z,12Z)/16:0) (SMP27747); Cardiolipin Biosynthesis CL(16:1(9Z)/18:2(9Z,12Z)/18:2(9Z,12Z)/16:1(9Z)) (SMP27748); Cardiolipin Biosynthesis CL(16:1(9Z)/18:2(9Z,12Z)/18:2(9Z,12Z)/18:0) (SMP27749); Cardiolipin Biosynthesis CL(16:1(9Z)/18:2(9Z,12Z)/18:2(9Z,12Z)/18:1(11Z)) (SMP27750); Cardiolipin Biosynthesis CL(16:1(9Z)/18:2(9Z,12Z)/18:2(9Z,12Z)/18:1(9Z)) (SMP27751); Cardiolipin Biosynthesis CL(16:1(9Z)/18:2(9Z,12Z)/18:2(9Z,12Z)/18:2(9Z,12Z)) (SMP27752); Cardiolipin Biosynthesis CL(16:1(9Z)/18:2(9Z,12Z)/18:2(9Z,12Z)/20:4(5Z,8Z,11Z,14Z)) (SMP27753); Cardiolipin Biosynthesis CL(16:1(9Z)/18:2(9Z,12Z)/18:2(9Z,12Z)/22:5(4Z,7Z,10Z,13Z,16Z)) (SMP27754); Cardiolipin Biosynthesis CL(16:1(9Z)/18:2(9Z,12Z)/18:2(9Z,12Z)/22:5(7Z,10Z,13Z,16Z,19Z)) (SMP27755); Cardiolipin Biosynthesis CL(16:1(9Z)/18:2(9Z,12Z)/18:2(9Z,12Z)/22:6(4Z,7Z,10Z,13Z,16Z,19Z)) (SMP27756); Cardiolipin Biosynthesis CL(16:1(9Z)/18:2(9Z,12Z)/20:4(5Z,8Z,11Z,14Z)/16:1(9Z)) (SMP27757); Cardiolipin Biosynthesis CL(16:1(9Z)/18:2(9Z,12Z)/20:4(5Z,8Z,11Z,14Z)/18:2(9Z,12Z)) (SMP27758); Cardiolipin Biosynthesis CL(16:1(9Z)/18:2(9Z,12Z)/20:4(5Z,8Z,11Z,14Z)/20:4(5Z,8Z,11Z,14Z)) (SMP27759); Cardiolipin Biosynthesis CL(16:1(9Z)/18:2(9Z,12Z)/22:5(4Z,7Z,10Z,13Z,16Z)/16:1(9Z)) (SMP27760); Cardiolipin Biosynthesis CL(16:1(9Z)/18:2(9Z,12Z)/22:5(4Z,7Z,10Z,13Z,16Z)/18:2(9Z,12Z)) (SMP27761); Cardiolipin Biosynthesis CL(16:1(9Z)/18:2(9Z,12Z)/22:5(4Z,7Z,10Z,13Z,16Z)/22:5(4Z,7Z,10Z,13Z,16Z)) (SMP27762); Cardiolipin Biosynthesis CL(16:1(9Z)/18:2(9Z,12Z)/22:5(4Z,7Z,10Z,13Z,16Z)/22:5(7Z,10Z,13Z,16Z,19Z)) (SMP27763); Cardiolipin Biosynthesis CL(16:1(9Z)/18:2(9Z,12Z)/22:5(7Z,10Z,13Z,16Z,19Z)/16:1(9Z)) (SMP27764); Cardiolipin Biosynthesis CL(16:1(9Z)/18:2(9Z,12Z)/22:5(7Z,10Z,13Z,16Z,19Z)/18:2(9Z,12Z)) (SMP27765); Cardiolipin Biosynthesis CL(16:1(9Z)/18:2(9Z,12Z)/22:5(7Z,10Z,13Z,16Z,19Z)/22:5(4Z,7Z,10Z,13Z,16Z)) (SMP27766); Cardiolipin Biosynthesis CL(16:1(9Z)/18:2(9Z,12Z)/22:5(7Z,10Z,13Z,16Z,19Z)/22:5(7Z,10Z,13Z,16Z,19Z)) (SMP27767); Cardiolipin Biosynthesis CL(16:1(9Z)/18:2(9Z,12Z)/22:6(4Z,7Z,10Z,13Z,16Z,19Z)/16:1(9Z)) (SMP27768); Cardiolipin Biosynthesis CL(16:1(9Z)/18:2(9Z,12Z)/22:6(4Z,7Z,10Z,13Z,16Z,19Z)/18:2(9Z,12Z)) (SMP27769); Cardiolipin Biosynthesis CL(16:1(9Z)/18:2(9Z,12Z)/22:6(4Z,7Z,10Z,13Z,16Z,19Z)/22:6(4Z,7Z,10Z,13Z,16Z,19Z)) (SMP27770); Cardiolipin Biosynthesis CL(16:1(9Z)/20:4(5Z,8Z,11Z,14Z)/16:1(9Z)/20:4(5Z,8Z,11Z,14Z)) (SMP27771); Cardiolipin Biosynthesis CL(16:1(9Z)/20:4(5Z,8Z,11Z,14Z)/16:1(9Z)/22:5(4Z,7Z,10Z,13Z,16Z)) (SMP27772); Cardiolipin Biosynthesis CL(16:1(9Z)/20:4(5Z,8Z,11Z,14Z)/16:1(9Z)/22:5(7Z,10Z,13Z,16Z,19Z)) (SMP27773); Cardiolipin Biosynthesis CL(16:1(9Z)/20:4(5Z,8Z,11Z,14Z)/16:1(9Z)/22:6(4Z,7Z,10Z,13Z,16Z,19Z)) (SMP27774); Cardiolipin Biosynthesis CL(16:1(9Z)/20:4(5Z,8Z,11Z,14Z)/18:1(11Z)/16:1(9Z)) (SMP27775); Cardiolipin Biosynthesis CL(16:1(9Z)/20:4(5Z,8Z,11Z,14Z)/18:1(11Z)/18:1(11Z)) (SMP27776); Cardiolipin Biosynthesis CL(16:1(9Z)/20:4(5Z,8Z,11Z,14Z)/18:1(11Z)/18:1(9Z)) (SMP27777); Cardiolipin Biosynthesis CL(16:1(9Z)/20:4(5Z,8Z,11Z,14Z)/18:1(11Z)/20:4(5Z,8Z,11Z,14Z)) (SMP27778); Cardiolipin Biosynthesis CL(16:1(9Z)/20:4(5Z,8Z,11Z,14Z)/18:1(9Z)/16:1(9Z)) (SMP27779); Cardiolipin Biosynthesis CL(16:1(9Z)/20:4(5Z,8Z,11Z,14Z)/18:1(9Z)/18:1(11Z)) (SMP27780); Cardiolipin Biosynthesis CL(16:1(9Z)/20:4(5Z,8Z,11Z,14Z)/18:1(9Z)/18:1(9Z)) (SMP27781); Cardiolipin Biosynthesis CL(16:1(9Z)/20:4(5Z,8Z,11Z,14Z)/18:1(9Z)/20:4(5Z,8Z,11Z,14Z)) (SMP27782); Cardiolipin Biosynthesis CL(16:1(9Z)/20:4(5Z,8Z,11Z,14Z)/18:2(9Z,12Z)/16:1(9Z)) (SMP27783); Cardiolipin Biosynthesis CL(16:1(9Z)/20:4(5Z,8Z,11Z,14Z)/18:2(9Z,12Z)/18:2(9Z,12Z)) (SMP27784); Cardiolipin Biosynthesis CL(16:1(9Z)/20:4(5Z,8Z,11Z,14Z)/18:2(9Z,12Z)/20:4(5Z,8Z,11Z,14Z)) (SMP27785); Cardiolipin Biosynthesis CL(16:1(9Z)/20:4(5Z,8Z,11Z,14Z)/20:4(5Z,8Z,11Z,14Z)/16:0) (SMP27786); Cardiolipin Biosynthesis CL(16:1(9Z)/20:4(5Z,8Z,11Z,14Z)/20:4(5Z,8Z,11Z,14Z)/16:1(9Z)) (SMP27787); Cardiolipin Biosynthesis CL(16:1(9Z)/20:4(5Z,8Z,11Z,14Z)/20:4(5Z,8Z,11Z,14Z)/18:0) (SMP27788); Cardiolipin Biosynthesis CL(16:1(9Z)/20:4(5Z,8Z,11Z,14Z)/20:4(5Z,8Z,11Z,14Z)/18:1(11Z)) (SMP27789); Cardiolipin Biosynthesis CL(16:1(9Z)/20:4(5Z,8Z,11Z,14Z)/20:4(5Z,8Z,11Z,14Z)/18:1(9Z)) (SMP27790); Cardiolipin Biosynthesis CL(16:1(9Z)/20:4(5Z,8Z,11Z,14Z)/20:4(5Z,8Z,11Z,14Z)/18:2(9Z,12Z)) (SMP27791); Cardiolipin Biosynthesis CL(16:1(9Z)/20:4(5Z,8Z,11Z,14Z)/20:4(5Z,8Z,11Z,14Z)/20:4(5Z,8Z,11Z,14Z)) (SMP27792); Cardiolipin Biosynthesis CL(16:1(9Z)/20:4(5Z,8Z,11Z,14Z)/20:4(5Z,8Z,11Z,14Z)/22:5(4Z,7Z,10Z,13Z,16Z)) (SMP27793); Cardiolipin Biosynthesis CL(16:1(9Z)/20:4(5Z,8Z,11Z,14Z)/20:4(5Z,8Z,11Z,14Z)/22:5(7Z,10Z,13Z,16Z,19Z)) (SMP27794); Cardiolipin Biosynthesis CL(16:1(9Z)/20:4(5Z,8Z,11Z,14Z)/20:4(5Z,8Z,11Z,14Z)/22:6(4Z,7Z,10Z,13Z,16Z,19Z)) (SMP27795); Cardiolipin Biosynthesis CL(16:1(9Z)/20:4(5Z,8Z,11Z,14Z)/22:5(4Z,7Z,10Z,13Z,16Z)/16:1(9Z)) (SMP27796); Cardiolipin Biosynthesis CL(16:1(9Z)/20:4(5Z,8Z,11Z,14Z)/22:5(4Z,7Z,10Z,13Z,16Z)/20:4(5Z,8Z,11Z,14Z)) (SMP27797); Cardiolipin Biosynthesis CL(16:1(9Z)/20:4(5Z,8Z,11Z,14Z)/22:5(4Z,7Z,10Z,13Z,16Z)/22:5(4Z,7Z,10Z,13Z,16Z)) (SMP27798); Cardiolipin Biosynthesis CL(16:1(9Z)/20:4(5Z,8Z,11Z,14Z)/22:5(4Z,7Z,10Z,13Z,16Z)/22:5(7Z,10Z,13Z,16Z,19Z)) (SMP27799); Cardiolipin Biosynthesis CL(16:1(9Z)/20:4(5Z,8Z,11Z,14Z)/22:5(7Z,10Z,13Z,16Z,19Z)/16:1(9Z)) (SMP27800); Cardiolipin Biosynthesis CL(16:1(9Z)/20:4(5Z,8Z,11Z,14Z)/22:5(7Z,10Z,13Z,16Z,19Z)/20:4(5Z,8Z,11Z,14Z)) (SMP27801); Cardiolipin Biosynthesis CL(16:1(9Z)/20:4(5Z,8Z,11Z,14Z)/22:5(7Z,10Z,13Z,16Z,19Z)/22:5(4Z,7Z,10Z,13Z,16Z)) (SMP27802); Cardiolipin Biosynthesis CL(16:1(9Z)/20:4(5Z,8Z,11Z,14Z)/22:5(7Z,10Z,13Z,16Z,19Z)/22:5(7Z,10Z,13Z,16Z,19Z)) (SMP27803); Cardiolipin Biosynthesis CL(16:1(9Z)/20:4(5Z,8Z,11Z,14Z)/22:6(4Z,7Z,10Z,13Z,16Z,19Z)/16:1(9Z)) (SMP27804); Cardiolipin Biosynthesis CL(16:1(9Z)/20:4(5Z,8Z,11Z,14Z)/22:6(4Z,7Z,10Z,13Z,16Z,19Z)/20:4(5Z,8Z,11Z,14Z)) (SMP27805); Cardiolipin Biosynthesis CL(16:1(9Z)/20:4(5Z,8Z,11Z,14Z)/22:6(4Z,7Z,10Z,13Z,16Z,19Z)/22:6(4Z,7Z,10Z,13Z,16Z,19Z)) (SMP27806); Cardiolipin Biosynthesis CL(16:1(9Z)/22:5(4Z,7Z,10Z,13Z,16Z)/16:1(9Z)/22:5(4Z,7Z,10Z,13Z,16Z)) (SMP27807); Cardiolipin Biosynthesis CL(16:1(9Z)/22:5(4Z,7Z,10Z,13Z,16Z)/16:1(9Z)/22:5(7Z,10Z,13Z,16Z,19Z)) (SMP27808); Cardiolipin Biosynthesis CL(16:1(9Z)/22:5(4Z,7Z,10Z,13Z,16Z)/16:1(9Z)/22:6(4Z,7Z,10Z,13Z,16Z,19Z)) (SMP27809); Cardiolipin Biosynthesis CL(16:1(9Z)/22:5(4Z,7Z,10Z,13Z,16Z)/18:1(11Z)/16:1(9Z)) (SMP27810); Cardiolipin Biosynthesis CL(16:1(9Z)/22:5(4Z,7Z,10Z,13Z,16Z)/18:1(11Z)/18:1(11Z)) (SMP27811); Cardiolipin Biosynthesis CL(16:1(9Z)/22:5(4Z,7Z,10Z,13Z,16Z)/18:1(11Z)/18:1(9Z)) (SMP27812); Cardiolipin Biosynthesis CL(16:1(9Z)/22:5(4Z,7Z,10Z,13Z,16Z)/18:1(11Z)/22:5(4Z,7Z,10Z,13Z,16Z)) (SMP27813); Cardiolipin Biosynthesis CL(16:1(9Z)/22:5(4Z,7Z,10Z,13Z,16Z)/18:1(11Z)/22:5(7Z,10Z,13Z,16Z,19Z)) (SMP27814); Cardiolipin Biosynthesis CL(16:1(9Z)/22:5(4Z,7Z,10Z,13Z,16Z)/18:1(9Z)/16:1(9Z)) (SMP27815); Cardiolipin Biosynthesis CL(16:1(9Z)/22:5(4Z,7Z,10Z,13Z,16Z)/18:1(9Z)/18:1(11Z)) (SMP27816); Cardiolipin Biosynthesis CL(16:1(9Z)/22:5(4Z,7Z,10Z,13Z,16Z)/18:1(9Z)/18:1(9Z)) (SMP27817); Cardiolipin Biosynthesis CL(16:1(9Z)/22:5(4Z,7Z,10Z,13Z,16Z)/18:1(9Z)/22:5(4Z,7Z,10Z,13Z,16Z)) (SMP27818); Cardiolipin Biosynthesis CL(16:1(9Z)/22:5(4Z,7Z,10Z,13Z,16Z)/18:1(9Z)/22:5(7Z,10Z,13Z,16Z,19Z)) (SMP27819); Cardiolipin Biosynthesis CL(16:1(9Z)/22:5(4Z,7Z,10Z,13Z,16Z)/18:2(9Z,12Z)/16:1(9Z)) (SMP27820); Cardiolipin Biosynthesis CL(16:1(9Z)/22:5(4Z,7Z,10Z,13Z,16Z)/18:2(9Z,12Z)/18:2(9Z,12Z)) (SMP27821); Cardiolipin Biosynthesis CL(16:1(9Z)/22:5(4Z,7Z,10Z,13Z,16Z)/18:2(9Z,12Z)/22:5(4Z,7Z,10Z,13Z,16Z)) (SMP27822); Cardiolipin Biosynthesis CL(16:1(9Z)/22:5(4Z,7Z,10Z,13Z,16Z)/18:2(9Z,12Z)/22:5(7Z,10Z,13Z,16Z,19Z)) (SMP27823); Cardiolipin Biosynthesis CL(16:1(9Z)/22:5(4Z,7Z,10Z,13Z,16Z)/20:4(5Z,8Z,11Z,14Z)/16:1(9Z)) (SMP27824); Cardiolipin Biosynthesis CL(16:1(9Z)/22:5(4Z,7Z,10Z,13Z,16Z)/20:4(5Z,8Z,11Z,14Z)/20:4(5Z,8Z,11Z,14Z)) (SMP27825); Cardiolipin Biosynthesis CL(16:1(9Z)/22:5(4Z,7Z,10Z,13Z,16Z)/20:4(5Z,8Z,11Z,14Z)/22:5(4Z,7Z,10Z,13Z,16Z)) (SMP27826); Cardiolipin Biosynthesis CL(16:1(9Z)/22:5(4Z,7Z,10Z,13Z,16Z)/20:4(5Z,8Z,11Z,14Z)/22:5(7Z,10Z,13Z,16Z,19Z)) (SMP27827); Cardiolipin Biosynthesis CL(16:1(9Z)/22:5(4Z,7Z,10Z,13Z,16Z)/22:5(4Z,7Z,10Z,13Z,16Z)/16:0) (SMP27828); Cardiolipin Biosynthesis CL(16:1(9Z)/22:5(4Z,7Z,10Z,13Z,16Z)/22:5(4Z,7Z,10Z,13Z,16Z)/16:1(9Z)) (SMP27829); Cardiolipin Biosynthesis CL(16:1(9Z)/22:5(4Z,7Z,10Z,13Z,16Z)/22:5(4Z,7Z,10Z,13Z,16Z)/18:0) (SMP27830); Cardiolipin Biosynthesis CL(16:1(9Z)/22:5(4Z,7Z,10Z,13Z,16Z)/22:5(4Z,7Z,10Z,13Z,16Z)/18:1(11Z)) (SMP27831); Cardiolipin Biosynthesis CL(16:1(9Z)/22:5(4Z,7Z,10Z,13Z,16Z)/22:5(4Z,7Z,10Z,13Z,16Z)/18:1(9Z)) (SMP27832); Cardiolipin Biosynthesis CL(16:1(9Z)/22:5(4Z,7Z,10Z,13Z,16Z)/22:5(4Z,7Z,10Z,13Z,16Z)/18:2(9Z,12Z)) (SMP27833); Cardiolipin Biosynthesis CL(16:1(9Z)/22:5(4Z,7Z,10Z,13Z,16Z)/22:5(4Z,7Z,10Z,13Z,16Z)/20:4(5Z,8Z,11Z,14Z)) (SMP27834); Cardiolipin Biosynthesis CL(16:1(9Z)/22:5(4Z,7Z,10Z,13Z,16Z)/22:5(4Z,7Z,10Z,13Z,16Z)/22:5(4Z,7Z,10Z,13Z,16Z)) (SMP27835); Cardiolipin Biosynthesis CL(16:1(9Z)/22:5(4Z,7Z,10Z,13Z,16Z)/22:5(4Z,7Z,10Z,13Z,16Z)/22:5(7Z,10Z,13Z,16Z,19Z)) (SMP27836); Cardiolipin Biosynthesis CL(16:1(9Z)/22:5(4Z,7Z,10Z,13Z,16Z)/22:5(4Z,7Z,10Z,13Z,16Z)/22:6(4Z,7Z,10Z,13Z,16Z,19Z)) (SMP27837); Cardiolipin Biosynthesis CL(16:1(9Z)/22:5(4Z,7Z,10Z,13Z,16Z)/22:5(7Z,10Z,13Z,16Z,19Z)/16:0) (SMP27838); Cardiolipin Biosynthesis CL(16:1(9Z)/22:5(4Z,7Z,10Z,13Z,16Z)/22:5(7Z,10Z,13Z,16Z,19Z)/16:1(9Z)) (SMP27839); Cardiolipin Biosynthesis CL(16:1(9Z)/22:5(4Z,7Z,10Z,13Z,16Z)/22:5(7Z,10Z,13Z,16Z,19Z)/18:0) (SMP27840); Cardiolipin Biosynthesis CL(16:1(9Z)/22:5(4Z,7Z,10Z,13Z,16Z)/22:5(7Z,10Z,13Z,16Z,19Z)/18:1(11Z)) (SMP27841); Cardiolipin Biosynthesis CL(16:1(9Z)/22:5(4Z,7Z,10Z,13Z,16Z)/22:5(7Z,10Z,13Z,16Z,19Z)/18:1(9Z)) (SMP27842); Cardiolipin Biosynthesis CL(16:1(9Z)/22:5(4Z,7Z,10Z,13Z,16Z)/22:5(7Z,10Z,13Z,16Z,19Z)/18:2(9Z,12Z)) (SMP27843); Cardiolipin Biosynthesis CL(16:1(9Z)/22:5(4Z,7Z,10Z,13Z,16Z)/22:5(7Z,10Z,13Z,16Z,19Z)/20:4(5Z,8Z,11Z,14Z)) (SMP27844); Cardiolipin Biosynthesis CL(16:1(9Z)/22:5(4Z,7Z,10Z,13Z,16Z)/22:5(7Z,10Z,13Z,16Z,19Z)/22:5(4Z,7Z,10Z,13Z,16Z)) (SMP27845); Cardiolipin Biosynthesis CL(16:1(9Z)/22:5(4Z,7Z,10Z,13Z,16Z)/22:5(7Z,10Z,13Z,16Z,19Z)/22:5(7Z,10Z,13Z,16Z,19Z)) (SMP27846); Cardiolipin Biosynthesis CL(16:1(9Z)/22:5(4Z,7Z,10Z,13Z,16Z)/22:5(7Z,10Z,13Z,16Z,19Z)/22:6(4Z,7Z,10Z,13Z,16Z,19Z)) (SMP27847); Cardiolipin Biosynthesis CL(16:1(9Z)/22:5(4Z,7Z,10Z,13Z,16Z)/22:6(4Z,7Z,10Z,13Z,16Z,19Z)/16:1(9Z)) (SMP27848); Cardiolipin Biosynthesis CL(16:1(9Z)/22:5(4Z,7Z,10Z,13Z,16Z)/22:6(4Z,7Z,10Z,13Z,16Z,19Z)/22:5(4Z,7Z,10Z,13Z,16Z)) (SMP27849); Cardiolipin Biosynthesis CL(16:1(9Z)/22:5(4Z,7Z,10Z,13Z,16Z)/22:6(4Z,7Z,10Z,13Z,16Z,19Z)/22:5(7Z,10Z,13Z,16Z,19Z)) (SMP27850); Cardiolipin Biosynthesis CL(16:1(9Z)/22:5(4Z,7Z,10Z,13Z,16Z)/22:6(4Z,7Z,10Z,13Z,16Z,19Z)/22:6(4Z,7Z,10Z,13Z,16Z,19Z)) (SMP27851); Cardiolipin Biosynthesis CL(16:1(9Z)/22:5(7Z,10Z,13Z,16Z,19Z)/16:1(9Z)/22:5(7Z,10Z,13Z,16Z,19Z)) (SMP27852); Cardiolipin Biosynthesis CL(16:1(9Z)/22:5(7Z,10Z,13Z,16Z,19Z)/16:1(9Z)/22:6(4Z,7Z,10Z,13Z,16Z,19Z)) (SMP27853); Cardiolipin Biosynthesis CL(16:1(9Z)/22:5(7Z,10Z,13Z,16Z,19Z)/18:1(11Z)/16:1(9Z)) (SMP27854); Cardiolipin Biosynthesis CL(16:1(9Z)/22:5(7Z,10Z,13Z,16Z,19Z)/18:1(11Z)/18:1(11Z)) (SMP27855); Cardiolipin Biosynthesis CL(16:1(9Z)/22:5(7Z,10Z,13Z,16Z,19Z)/18:1(11Z)/18:1(9Z)) (SMP27856); Cardiolipin Biosynthesis CL(16:1(9Z)/22:5(7Z,10Z,13Z,16Z,19Z)/18:1(11Z)/22:5(4Z,7Z,10Z,13Z,16Z)) (SMP27857); Cardiolipin Biosynthesis CL(16:1(9Z)/22:5(7Z,10Z,13Z,16Z,19Z)/18:1(11Z)/22:5(7Z,10Z,13Z,16Z,19Z)) (SMP27858); Cardiolipin Biosynthesis CL(16:1(9Z)/22:5(7Z,10Z,13Z,16Z,19Z)/18:1(9Z)/16:1(9Z)) (SMP27859); Cardiolipin Biosynthesis CL(16:1(9Z)/22:5(7Z,10Z,13Z,16Z,19Z)/18:1(9Z)/18:1(11Z)) (SMP27860); Cardiolipin Biosynthesis CL(16:1(9Z)/22:5(7Z,10Z,13Z,16Z,19Z)/18:1(9Z)/18:1(9Z)) (SMP27861); Cardiolipin Biosynthesis CL(16:1(9Z)/22:5(7Z,10Z,13Z,16Z,19Z)/18:1(9Z)/22:5(4Z,7Z,10Z,13Z,16Z)) (SMP27862); Cardiolipin Biosynthesis CL(16:1(9Z)/22:5(7Z,10Z,13Z,16Z,19Z)/18:1(9Z)/22:5(7Z,10Z,13Z,16Z,19Z)) (SMP27863); Cardiolipin Biosynthesis CL(16:1(9Z)/22:5(7Z,10Z,13Z,16Z,19Z)/18:2(9Z,12Z)/16:1(9Z)) (SMP27864); Cardiolipin Biosynthesis CL(16:1(9Z)/22:5(7Z,10Z,13Z,16Z,19Z)/18:2(9Z,12Z)/18:2(9Z,12Z)) (SMP27865); Cardiolipin Biosynthesis CL(16:1(9Z)/22:5(7Z,10Z,13Z,16Z,19Z)/18:2(9Z,12Z)/22:5(4Z,7Z,10Z,13Z,16Z)) (SMP27866); Cardiolipin Biosynthesis CL(16:1(9Z)/22:5(7Z,10Z,13Z,16Z,19Z)/18:2(9Z,12Z)/22:5(7Z,10Z,13Z,16Z,19Z)) (SMP27867); Cardiolipin Biosynthesis CL(16:1(9Z)/22:5(7Z,10Z,13Z,16Z,19Z)/20:4(5Z,8Z,11Z,14Z)/16:1(9Z)) (SMP27868); Cardiolipin Biosynthesis CL(16:1(9Z)/22:5(7Z,10Z,13Z,16Z,19Z)/20:4(5Z,8Z,11Z,14Z)/20:4(5Z,8Z,11Z,14Z)) (SMP27869); Cardiolipin Biosynthesis CL(16:1(9Z)/22:5(7Z,10Z,13Z,16Z,19Z)/20:4(5Z,8Z,11Z,14Z)/22:5(4Z,7Z,10Z,13Z,16Z)) (SMP27870); Cardiolipin Biosynthesis CL(16:1(9Z)/22:5(7Z,10Z,13Z,16Z,19Z)/20:4(5Z,8Z,11Z,14Z)/22:5(7Z,10Z,13Z,16Z,19Z)) (SMP27871); Cardiolipin Biosynthesis CL(16:1(9Z)/22:5(7Z,10Z,13Z,16Z,19Z)/22:5(4Z,7Z,10Z,13Z,16Z)/16:0) (SMP27872); Cardiolipin Biosynthesis CL(16:1(9Z)/22:5(7Z,10Z,13Z,16Z,19Z)/22:5(4Z,7Z,10Z,13Z,16Z)/16:1(9Z)) (SMP27873); Cardiolipin Biosynthesis CL(16:1(9Z)/22:5(7Z,10Z,13Z,16Z,19Z)/22:5(4Z,7Z,10Z,13Z,16Z)/18:0) (SMP27874); Cardiolipin Biosynthesis CL(16:1(9Z)/22:5(7Z,10Z,13Z,16Z,19Z)/22:5(4Z,7Z,10Z,13Z,16Z)/18:1(11Z)) (SMP27875); Cardiolipin Biosynthesis CL(16:1(9Z)/22:5(7Z,10Z,13Z,16Z,19Z)/22:5(4Z,7Z,10Z,13Z,16Z)/18:1(9Z)) (SMP27876); Cardiolipin Biosynthesis CL(16:1(9Z)/22:5(7Z,10Z,13Z,16Z,19Z)/22:5(4Z,7Z,10Z,13Z,16Z)/18:2(9Z,12Z)) (SMP27877); Cardiolipin Biosynthesis CL(16:1(9Z)/22:5(7Z,10Z,13Z,16Z,19Z)/22:5(4Z,7Z,10Z,13Z,16Z)/20:4(5Z,8Z,11Z,14Z)) (SMP27878); Cardiolipin Biosynthesis CL(16:1(9Z)/22:5(7Z,10Z,13Z,16Z,19Z)/22:5(4Z,7Z,10Z,13Z,16Z)/22:5(4Z,7Z,10Z,13Z,16Z)) (SMP27879); Cardiolipin Biosynthesis CL(16:1(9Z)/22:5(7Z,10Z,13Z,16Z,19Z)/22:5(4Z,7Z,10Z,13Z,16Z)/22:5(7Z,10Z,13Z,16Z,19Z)) (SMP27880); Cardiolipin Biosynthesis CL(16:1(9Z)/22:5(7Z,10Z,13Z,16Z,19Z)/22:5(4Z,7Z,10Z,13Z,16Z)/22:6(4Z,7Z,10Z,13Z,16Z,19Z)) (SMP27881); Cardiolipin Biosynthesis CL(16:1(9Z)/22:5(7Z,10Z,13Z,16Z,19Z)/22:5(7Z,10Z,13Z,16Z,19Z)/16:0) (SMP27882); Cardiolipin Biosynthesis CL(16:1(9Z)/22:5(7Z,10Z,13Z,16Z,19Z)/22:5(7Z,10Z,13Z,16Z,19Z)/16:1(9Z)) (SMP27883); Cardiolipin Biosynthesis CL(16:1(9Z)/22:5(7Z,10Z,13Z,16Z,19Z)/22:5(7Z,10Z,13Z,16Z,19Z)/18:0) (SMP27884); Cardiolipin Biosynthesis CL(16:1(9Z)/22:5(7Z,10Z,13Z,16Z,19Z)/22:5(7Z,10Z,13Z,16Z,19Z)/18:1(11Z)) (SMP27885); Cardiolipin Biosynthesis CL(16:1(9Z)/22:5(7Z,10Z,13Z,16Z,19Z)/22:5(7Z,10Z,13Z,16Z,19Z)/18:1(9Z)) (SMP27886); Cardiolipin Biosynthesis CL(16:1(9Z)/22:5(7Z,10Z,13Z,16Z,19Z)/22:5(7Z,10Z,13Z,16Z,19Z)/18:2(9Z,12Z)) (SMP27887); Cardiolipin Biosynthesis CL(16:1(9Z)/22:5(7Z,10Z,13Z,16Z,19Z)/22:5(7Z,10Z,13Z,16Z,19Z)/20:4(5Z,8Z,11Z,14Z)) (SMP27888); Cardiolipin Biosynthesis CL(16:1(9Z)/22:5(7Z,10Z,13Z,16Z,19Z)/22:5(7Z,10Z,13Z,16Z,19Z)/22:5(4Z,7Z,10Z,13Z,16Z)) (SMP27889); Cardiolipin Biosynthesis CL(16:1(9Z)/22:5(7Z,10Z,13Z,16Z,19Z)/22:5(7Z,10Z,13Z,16Z,19Z)/22:5(7Z,10Z,13Z,16Z,19Z)) (SMP27890); Cardiolipin Biosynthesis CL(16:1(9Z)/22:5(7Z,10Z,13Z,16Z,19Z)/22:5(7Z,10Z,13Z,16Z,19Z)/22:6(4Z,7Z,10Z,13Z,16Z,19Z)) (SMP27891); Cardiolipin Biosynthesis CL(16:1(9Z)/22:5(7Z,10Z,13Z,16Z,19Z)/22:6(4Z,7Z,10Z,13Z,16Z,19Z)/16:1(9Z)) (SMP27892); Cardiolipin Biosynthesis CL(16:1(9Z)/22:5(7Z,10Z,13Z,16Z,19Z)/22:6(4Z,7Z,10Z,13Z,16Z,19Z)/22:5(4Z,7Z,10Z,13Z,16Z)) (SMP27893); Cardiolipin Biosynthesis CL(16:1(9Z)/22:5(7Z,10Z,13Z,16Z,19Z)/22:6(4Z,7Z,10Z,13Z,16Z,19Z)/22:5(7Z,10Z,13Z,16Z,19Z)) (SMP27894); Cardiolipin Biosynthesis CL(16:1(9Z)/22:5(7Z,10Z,13Z,16Z,19Z)/22:6(4Z,7Z,10Z,13Z,16Z,19Z)/22:6(4Z,7Z,10Z,13Z,16Z,19Z)) (SMP27895); Cardiolipin Biosynthesis CL(16:1(9Z)/22:6(4Z,7Z,10Z,13Z,16Z,19Z)/16:1(9Z)/22:6(4Z,7Z,10Z,13Z,16Z,19Z)) (SMP27896); Cardiolipin Biosynthesis CL(16:1(9Z)/22:6(4Z,7Z,10Z,13Z,16Z,19Z)/18:1(11Z)/16:1(9Z)) (SMP27897); Cardiolipin Biosynthesis CL(16:1(9Z)/22:6(4Z,7Z,10Z,13Z,16Z,19Z)/18:1(11Z)/18:1(11Z)) (SMP27898); Cardiolipin Biosynthesis CL(16:1(9Z)/22:6(4Z,7Z,10Z,13Z,16Z,19Z)/18:1(11Z)/18:1(9Z)) (SMP27899); Cardiolipin Biosynthesis CL(16:1(9Z)/22:6(4Z,7Z,10Z,13Z,16Z,19Z)/18:1(11Z)/22:6(4Z,7Z,10Z,13Z,16Z,19Z)) (SMP27900); Cardiolipin Biosynthesis CL(16:1(9Z)/22:6(4Z,7Z,10Z,13Z,16Z,19Z)/18:1(9Z)/16:1(9Z)) (SMP27901); Cardiolipin Biosynthesis CL(16:1(9Z)/22:6(4Z,7Z,10Z,13Z,16Z,19Z)/18:1(9Z)/18:1(11Z)) (SMP27902); Cardiolipin Biosynthesis CL(16:1(9Z)/22:6(4Z,7Z,10Z,13Z,16Z,19Z)/18:1(9Z)/18:1(9Z)) (SMP27903); Cardiolipin Biosynthesis CL(16:1(9Z)/22:6(4Z,7Z,10Z,13Z,16Z,19Z)/18:1(9Z)/22:6(4Z,7Z,10Z,13Z,16Z,19Z)) (SMP27904); Cardiolipin Biosynthesis CL(16:1(9Z)/22:6(4Z,7Z,10Z,13Z,16Z,19Z)/18:2(9Z,12Z)/16:1(9Z)) (SMP27905); Cardiolipin Biosynthesis CL(16:1(9Z)/22:6(4Z,7Z,10Z,13Z,16Z,19Z)/18:2(9Z,12Z)/18:2(9Z,12Z)) (SMP27906); Cardiolipin Biosynthesis CL(16:1(9Z)/22:6(4Z,7Z,10Z,13Z,16Z,19Z)/18:2(9Z,12Z)/22:6(4Z,7Z,10Z,13Z,16Z,19Z)) (SMP27907); Cardiolipin Biosynthesis CL(16:1(9Z)/22:6(4Z,7Z,10Z,13Z,16Z,19Z)/20:4(5Z,8Z,11Z,14Z)/16:1(9Z)) (SMP27908); Cardiolipin Biosynthesis CL(16:1(9Z)/22:6(4Z,7Z,10Z,13Z,16Z,19Z)/20:4(5Z,8Z,11Z,14Z)/20:4(5Z,8Z,11Z,14Z)) (SMP27909); Cardiolipin Biosynthesis CL(16:1(9Z)/22:6(4Z,7Z,10Z,13Z,16Z,19Z)/20:4(5Z,8Z,11Z,14Z)/22:6(4Z,7Z,10Z,13Z,16Z,19Z)) (SMP27910); Cardiolipin Biosynthesis CL(16:1(9Z)/22:6(4Z,7Z,10Z,13Z,16Z,19Z)/22:5(4Z,7Z,10Z,13Z,16Z)/16:1(9Z)) (SMP27911); Cardiolipin Biosynthesis CL(16:1(9Z)/22:6(4Z,7Z,10Z,13Z,16Z,19Z)/22:5(4Z,7Z,10Z,13Z,16Z)/22:5(4Z,7Z,10Z,13Z,16Z)) (SMP27912)